Transport, biofluid in Homo sapiens (part 65 of 78)
Subsystem of Male whole body metabolic reconstruction, Harvetta. (Digital-Metabolic-Twin-Centre/gpuGEM), a genome-scale metabolic model of Homo sapiens. It holds 19248 reactions and 3 genes.

15348. Exchange of Hexadecenoyl Ethanolamide, C16:1-Ethanolamide (Delta 9) (SI) (SI_EX_hexdeceeth[luSI]_[luLI])
   "Hexadecenoyl Ethanolamide, C16:1-Ethanolamide (Delta 9)" [luSI] => "Hexadecenoyl Ethanolamide, C16:1-Ethanolamide (Delta 9)" [luLI]

15349. Exchange of Hexadecenoyl Ethanolamide, C16:1-Ethanolamide (Delta 9) (LI) (LI_EX_hexdeceeth[luLI]_[fe])
   "Hexadecenoyl Ethanolamide, C16:1-Ethanolamide (Delta 9)" [luLI] => "Hexadecenoyl Ethanolamide, C16:1-Ethanolamide (Delta 9)" [fe]

15350. Exchange of 7, 10, 13-Hexadecatrienoic Acid (GI) (GI_EX_hexdtr[lu]_[d])
   "(Z,Z,Z)-7,10,13-Hexadecatrienoic Acid" [d] => "(Z,Z,Z)-7,10,13-Hexadecatrienoic Acid" [lu]

15351. Exchange of 7, 10, 13-Hexadecatrienoic Acid (SI) (SI_EX_hexdtr[lu]_[luSI])
   "(Z,Z,Z)-7,10,13-Hexadecatrienoic Acid" [lu] => "(Z,Z,Z)-7,10,13-Hexadecatrienoic Acid" [luSI]

15352. Exchange of 7, 10, 13-Hexadecatrienoic Acid (SI) (SI_EX_hexdtr[luSI]_[luLI])
   "(Z,Z,Z)-7,10,13-Hexadecatrienoic Acid" [luSI] => "(Z,Z,Z)-7,10,13-Hexadecatrienoic Acid" [luLI]

15353. Exchange of 7, 10, 13-Hexadecatrienoic Acid (LI) (LI_EX_hexdtr[luLI]_[fe])
   "(Z,Z,Z)-7,10,13-Hexadecatrienoic Acid" [luLI] => "(Z,Z,Z)-7,10,13-Hexadecatrienoic Acid" [fe]

15354. Exchange of Hexanoyl-Glycine (GI) (GI_EX_hexgly[lu]_[d])
   Hexanoyl-Glycine [d] => Hexanoyl-Glycine [lu]

15355. Exchange of Hexanoyl-Glycine (SI) (SI_EX_hexgly[lu]_[luSI])
   Hexanoyl-Glycine [lu] => Hexanoyl-Glycine [luSI]

15356. Exchange of Hexanoyl-Glycine (SI) (SI_EX_hexgly[luSI]_[luLI])
   Hexanoyl-Glycine [luSI] => Hexanoyl-Glycine [luLI]

15357. Exchange of Hexanoyl-Glycine (LI) (LI_EX_hexgly[luLI]_[fe])
   Hexanoyl-Glycine [luLI] => Hexanoyl-Glycine [fe]

15358. Exchange of Homogentisate (GI) (GI_EX_hgentis[lu]_[d])
   Homogentisic acid [d] => Homogentisic acid [lu]

15359. Exchange of Homogentisate (SI) (SI_EX_hgentis[lu]_[luSI])
   Homogentisic acid [lu] => Homogentisic acid [luSI]

15360. Exchange of Homogentisate (SI) (SI_EX_hgentis[luSI]_[luLI])
   Homogentisic acid [luSI] => Homogentisic acid [luLI]

15361. Exchange of Homogentisate (LI) (LI_EX_hgentis[luLI]_[fe])
   Homogentisic acid [luLI] => Homogentisic acid [fe]

15362. Exchange of Homocarnosine (GI) (GI_EX_hmcarn[lu]_[d])
   Homocarnosine [d] => Homocarnosine [lu]

15363. Exchange of Homocarnosine (SI) (SI_EX_hmcarn[lu]_[luSI])
   Homocarnosine [lu] => Homocarnosine [luSI]

15364. Exchange of Homocarnosine (SI) (SI_EX_hmcarn[luSI]_[luLI])
   Homocarnosine [luSI] => Homocarnosine [luLI]

15365. Exchange of Homocarnosine (LI) (LI_EX_hmcarn[luLI]_[fe])
   Homocarnosine [luLI] => Homocarnosine [fe]

15366. Exchange of Homovanillate (GI) (GI_EX_homoval[lu]_[d])
   Homovanillic acid [d] => Homovanillic acid [lu]

15367. Exchange of Homovanillate (SI) (SI_EX_homoval[lu]_[luSI])
   Homovanillic acid [lu] => Homovanillic acid [luSI]

15368. Exchange of Homovanillate (SI) (SI_EX_homoval[luSI]_[luLI])
   Homovanillic acid [luSI] => Homovanillic acid [luLI]

15369. Exchange of Homovanillate (LI) (LI_EX_homoval[luLI]_[fe])
   Homovanillic acid [luLI] => Homovanillic acid [fe]

15370. Exchange of Trans-Delta-2-Heptadecanoic Acid (GI) (GI_EX_hpdece[lu]_[d])
   Trans-Delta-2-Heptadecanoic Acid [d] => Trans-Delta-2-Heptadecanoic Acid [lu]

15371. Exchange of Trans-Delta-2-Heptadecanoic Acid (SI) (SI_EX_hpdece[lu]_[luSI])
   Trans-Delta-2-Heptadecanoic Acid [lu] => Trans-Delta-2-Heptadecanoic Acid [luSI]

15372. Exchange of Trans-Delta-2-Heptadecanoic Acid (SI) (SI_EX_hpdece[luSI]_[luLI])
   Trans-Delta-2-Heptadecanoic Acid [luSI] => Trans-Delta-2-Heptadecanoic Acid [luLI]

15373. Exchange of Trans-Delta-2-Heptadecanoic Acid (LI) (LI_EX_hpdece[luLI]_[fe])
   Trans-Delta-2-Heptadecanoic Acid [luLI] => Trans-Delta-2-Heptadecanoic Acid [fe]

15374. Exchange of Heparan Sulfate Proteoglycan (GI) (GI_EX_hspg[lu]_[d])
   Heparan Sulfate Proteoglycan [d] => Heparan Sulfate Proteoglycan [lu]

15375. Exchange of Heparan Sulfate Proteoglycan (SI) (SI_EX_hspg[lu]_[luSI])
   Heparan Sulfate Proteoglycan [lu] => Heparan Sulfate Proteoglycan [luSI]

15376. Exchange of Heparan Sulfate Proteoglycan (SI) (SI_EX_hspg[luSI]_[luLI])
   Heparan Sulfate Proteoglycan [luSI] => Heparan Sulfate Proteoglycan [luLI]

15377. Exchange of Heparan Sulfate Proteoglycan (LI) (LI_EX_hspg[luLI]_[fe])
   Heparan Sulfate Proteoglycan [luLI] => Heparan Sulfate Proteoglycan [fe]

15378. Exchange of Hexanoate (N-C6:0)Exchange of Hypoxanthine (GI) (GI_EX_hxa[lu]_[d])
   Hexanoate (N-C6:0) [d] => Hexanoate (N-C6:0) [lu]

15379. Exchange of Hexanoate (N-C6:0)Exchange of Hypoxanthine (SI) (SI_EX_hxa[lu]_[luSI])
   Hexanoate (N-C6:0) [lu] => Hexanoate (N-C6:0) [luSI]

15380. Exchange of Hexanoate (N-C6:0)Exchange of Hypoxanthine (SI) (SI_EX_hxa[luSI]_[luLI])
   Hexanoate (N-C6:0) [luSI] => Hexanoate (N-C6:0) [luLI]

15381. Exchange of Hexanoate (N-C6:0)Exchange of Hypoxanthine (LI) (LI_EX_hxa[luLI]_[fe])
   Hexanoate (N-C6:0) [luLI] => Hexanoate (N-C6:0) [fe]

15382. Exchange of Hypoxanthine (GI) (GI_EX_hxan[lu]_[d])
   Hypoxanthine [d] => Hypoxanthine [lu]

15383. Exchange of Hypoxanthine (SI) (SI_EX_hxan[lu]_[luSI])
   Hypoxanthine [lu] => Hypoxanthine [luSI]

15384. Exchange of Hypoxanthine (SI) (SI_EX_hxan[luSI]_[luLI])
   Hypoxanthine [luSI] => Hypoxanthine [luLI]

15385. Exchange of Hypoxanthine (LI) (LI_EX_hxan[luLI]_[fe])
   Hypoxanthine [luLI] => Hypoxanthine [fe]

15386. Exchange of Hypotaurine (GI) (GI_EX_hyptaur[lu]_[d])
   Hypotaurine [d] => Hypotaurine [lu]

15387. Exchange of Hypotaurine (SI) (SI_EX_hyptaur[lu]_[luSI])
   Hypotaurine [lu] => Hypotaurine [luSI]

15388. Exchange of Hypotaurine (SI) (SI_EX_hyptaur[luSI]_[luLI])
   Hypotaurine [luSI] => Hypotaurine [luLI]

15389. Exchange of Hypotaurine (LI) (LI_EX_hyptaur[luLI]_[fe])
   Hypotaurine [luLI] => Hypotaurine [fe]

15390. Exchange of Isocitric Acid (GI) (GI_EX_icit[lu]_[d])
   Isocitric acid [d] => Isocitric acid [lu]

15391. Exchange of Isocitric Acid (SI) (SI_EX_icit[lu]_[luSI])
   Isocitric acid [lu] => Isocitric acid [luSI]

15392. Exchange of Isocitric Acid (SI) (SI_EX_icit[luSI]_[luLI])
   Isocitric acid [luSI] => Isocitric acid [luLI]

15393. Exchange of Isocitric Acid (LI) (LI_EX_icit[luLI]_[fe])
   Isocitric acid [luLI] => Isocitric acid [fe]

15394. Exchange of L-Iduronate (GI) (GI_EX_idour[lu]_[d])
   Iduronic acid [d] => Iduronic acid [lu]

15395. Exchange of L-Iduronate (SI) (SI_EX_idour[lu]_[luSI])
   Iduronic acid [lu] => Iduronic acid [luSI]

15396. Exchange of L-Iduronate (SI) (SI_EX_idour[luSI]_[luLI])
   Iduronic acid [luSI] => Iduronic acid [luLI]

15397. Exchange of L-Iduronate (LI) (LI_EX_idour[luLI]_[fe])
   Iduronic acid [luLI] => Iduronic acid [fe]

15398. Exchange of IDP (GI) (GI_EX_idp[lu]_[d])
   IDP [d] => IDP [lu]

15399. Exchange of IDP (SI) (SI_EX_idp[lu]_[luSI])
   IDP [lu] => IDP [luSI]

15400. Exchange of IDP (SI) (SI_EX_idp[luSI]_[luLI])
   IDP [luSI] => IDP [luLI]

15401. Exchange of IDP (LI) (LI_EX_idp[luLI]_[fe])
   IDP [luLI] => IDP [fe]

15402. Exchange of Imidazol-4-Ylacetate (GI) (GI_EX_im4ac[lu]_[d])
   Imidazoleacetic acid [d] => Imidazoleacetic acid [lu]

15403. Exchange of Imidazol-4-Ylacetate (SI) (SI_EX_im4ac[lu]_[luSI])
   Imidazoleacetic acid [lu] => Imidazoleacetic acid [luSI]

15404. Exchange of Imidazol-4-Ylacetate (SI) (SI_EX_im4ac[luSI]_[luLI])
   Imidazoleacetic acid [luSI] => Imidazoleacetic acid [luLI]

15405. Exchange of Imidazol-4-Ylacetate (LI) (LI_EX_im4ac[luLI]_[fe])
   Imidazoleacetic acid [luLI] => Imidazoleacetic acid [fe]

15406. Exchange of IMP (GI) (GI_EX_imp[lu]_[d])
   Inosinic acid [d] => Inosinic acid [lu]

15407. Exchange of IMP (SI) (SI_EX_imp[lu]_[luSI])
   Inosinic acid [lu] => Inosinic acid [luSI]

15408. Exchange of Myo-Inositol (GI) (GI_EX_inost[lu]_[d])
   myo-Inositol [d] => myo-Inositol [lu]

15409. Exchange of Myo-Inositol (SI) (SI_EX_inost[lu]_[luSI])
   myo-Inositol [lu] => myo-Inositol [luSI]

15410. Exchange of Myo-Inositol (SI) (SI_EX_inost[luSI]_[luLI])
   myo-Inositol [luSI] => myo-Inositol [luLI]

15411. Exchange of Myo-Inositol (LI) (LI_EX_inost[luLI]_[fe])
   myo-Inositol [luLI] => myo-Inositol [fe]

15412. Exchange of Isovaleryl Carnitine (GI) (GI_EX_ivcrn[lu]_[d])
   Isovaleryl Carnitine [d] => Isovaleryl Carnitine [lu]

15413. Exchange of Isovaleryl Carnitine (SI) (SI_EX_ivcrn[lu]_[luSI])
   Isovaleryl Carnitine [lu] => Isovaleryl Carnitine [luSI]

15414. Exchange of Keratan Sulfate I, Degradation Product 1 (GI) (GI_EX_ksi_deg1[lu]_[d])
   "Keratan Sulfate I, Degradation Product 1" [d] => "Keratan Sulfate I, Degradation Product 1" [lu]

15415. Exchange of Keratan Sulfate I, Degradation Product 1 (SI) (SI_EX_ksi_deg1[lu]_[luSI])
   "Keratan Sulfate I, Degradation Product 1" [lu] => "Keratan Sulfate I, Degradation Product 1" [luSI]

15416. Exchange of Keratan Sulfate I, Degradation Product 1 (SI) (SI_EX_ksi_deg1[luSI]_[luLI])
   "Keratan Sulfate I, Degradation Product 1" [luSI] => "Keratan Sulfate I, Degradation Product 1" [luLI]

15417. Exchange of Keratan Sulfate I, Degradation Product 1 (LI) (LI_EX_ksi_deg1[luLI]_[fe])
   "Keratan Sulfate I, Degradation Product 1" [luLI] => "Keratan Sulfate I, Degradation Product 1" [fe]

15418. Exchange of Keratan Sulfate Ii (Core 2-Linked) (GI) (GI_EX_ksii_core2[lu]_[d])
   Keratan Sulfate Ii (Core 2-Linked) [d] => Keratan Sulfate Ii (Core 2-Linked) [lu]

15419. Exchange of Keratan Sulfate Ii (Core 2-Linked) (SI) (SI_EX_ksii_core2[lu]_[luSI])
   Keratan Sulfate Ii (Core 2-Linked) [lu] => Keratan Sulfate Ii (Core 2-Linked) [luSI]

15420. Exchange of Keratan Sulfate Ii (Core 2-Linked) (SI) (SI_EX_ksii_core2[luSI]_[luLI])
   Keratan Sulfate Ii (Core 2-Linked) [luSI] => Keratan Sulfate Ii (Core 2-Linked) [luLI]

15421. Exchange of Keratan Sulfate Ii (Core 2-Linked) (LI) (LI_EX_ksii_core2[luLI]_[fe])
   Keratan Sulfate Ii (Core 2-Linked) [luLI] => Keratan Sulfate Ii (Core 2-Linked) [fe]

15422. Exchange of Kynurenic Acid (GI) (GI_EX_kynate[lu]_[d])
   Kynurenic acid [d] => Kynurenic acid [lu]

15423. Exchange of Kynurenic Acid (SI) (SI_EX_kynate[lu]_[luSI])
   Kynurenic acid [lu] => Kynurenic acid [luSI]

15424. Exchange of Kynurenic Acid (SI) (SI_EX_kynate[luSI]_[luLI])
   Kynurenic acid [luSI] => Kynurenic acid [luLI]

15425. Exchange of Kynurenic Acid (LI) (LI_EX_kynate[luLI]_[fe])
   Kynurenic acid [luLI] => Kynurenic acid [fe]

15426. Exchange of D-Lactate (GI) (GI_EX_lac_D[lu]_[d])
   D-Lactic acid [d] => D-Lactic acid [lu]

15427. Exchange of D-Lactate (SI) (SI_EX_lac_D[lu]_[luSI])
   D-Lactic acid [lu] => D-Lactic acid [luSI]

15428. Exchange of D-Lactate (SI) (SI_EX_lac_D[luSI]_[luLI])
   D-Lactic acid [luSI] => D-Lactic acid [luLI]

15429. Exchange of D-Lactate (LI) (LI_EX_lac_D[luLI]_[fe])
   D-Lactic acid [luLI] => D-Lactic acid [fe]

15430. Exchange of L-Lactate (GI) (GI_EX_lac_L[lu]_[d])
   L-Lactic acid [d] => L-Lactic acid [lu]

15431. Exchange of L-Lactate (SI) (SI_EX_lac_L[lu]_[luSI])
   L-Lactic acid [lu] => L-Lactic acid [luSI]

15432. Exchange of L-Lactate (SI) (SI_EX_lac_L[luSI]_[luLI])
   L-Lactic acid [luSI] => L-Lactic acid [luLI]

15433. Exchange of L-Lactate (LI) (LI_EX_lac_L[luLI]_[fe])
   L-Lactic acid [luLI] => L-Lactic acid [fe]

15434. EX_lca24g(e) (GI) (GI_EX_lca24g[lu]_[d])
   "Lithocholic acid-24glucuronide, CDCA-24G" [d] => "Lithocholic acid-24glucuronide, CDCA-24G" [lu]

15435. EX_lca24g(e) (SI) (SI_EX_lca24g[lu]_[luSI])
   "Lithocholic acid-24glucuronide, CDCA-24G" [lu] => "Lithocholic acid-24glucuronide, CDCA-24G" [luSI]

15436. EX_lca24g(e) (SI) (SI_EX_lca24g[luSI]_[luLI])
   "Lithocholic acid-24glucuronide, CDCA-24G" [luSI] => "Lithocholic acid-24glucuronide, CDCA-24G" [luLI]

15437. EX_lca24g(e) (LI) (LI_EX_lca24g[luLI]_[fe])
   "Lithocholic acid-24glucuronide, CDCA-24G" [luLI] => "Lithocholic acid-24glucuronide, CDCA-24G" [fe]

15438. EX_lca3g(e) (GI) (GI_EX_lca3g[lu]_[d])
   "Lithocholic acid-3glucuronide, CDCA-3G" [d] => "Lithocholic acid-3glucuronide, CDCA-3G" [lu]

15439. EX_lca3g(e) (SI) (SI_EX_lca3g[lu]_[luSI])
   "Lithocholic acid-3glucuronide, CDCA-3G" [lu] => "Lithocholic acid-3glucuronide, CDCA-3G" [luSI]

15440. EX_lca3g(e) (SI) (SI_EX_lca3g[luSI]_[luLI])
   "Lithocholic acid-3glucuronide, CDCA-3G" [luSI] => "Lithocholic acid-3glucuronide, CDCA-3G" [luLI]

15441. EX_lca3g(e) (LI) (LI_EX_lca3g[luLI]_[fe])
   "Lithocholic acid-3glucuronide, CDCA-3G" [luLI] => "Lithocholic acid-3glucuronide, CDCA-3G" [fe]

15442. EX_lca3s(e) (GI) (GI_EX_lca3s[lu]_[d])
   Lithocholic acid 3-sulfate [d] => Lithocholic acid 3-sulfate [lu]

15443. EX_lca3s(e) (SI) (SI_EX_lca3s[lu]_[luSI])
   Lithocholic acid 3-sulfate [lu] => Lithocholic acid 3-sulfate [luSI]

15444. EX_lca3s(e) (SI) (SI_EX_lca3s[luSI]_[luLI])
   Lithocholic acid 3-sulfate [luSI] => Lithocholic acid 3-sulfate [luLI]

15445. EX_lca3s(e) (LI) (LI_EX_lca3s[luLI]_[fe])
   Lithocholic acid 3-sulfate [luLI] => Lithocholic acid 3-sulfate [fe]

15446. Exchange of Leukotriene B4Exchange of W-Carboxy Leukotriene B4Exchnage for W-Hydroxyl Leukotriene B4 (GI) (GI_EX_leuktrB4[lu]_[d])
   Leukotriene B4 [d] => Leukotriene B4 [lu]

15447. Exchange of Leukotriene B4Exchange of W-Carboxy Leukotriene B4Exchnage for W-Hydroxyl Leukotriene B4 (SI) (SI_EX_leuktrB4[lu]_[luSI])
   Leukotriene B4 [lu] => Leukotriene B4 [luSI]

15448. Exchange of Leukotriene B4Exchange of W-Carboxy Leukotriene B4Exchnage for W-Hydroxyl Leukotriene B4 (SI) (SI_EX_leuktrB4[luSI]_[luLI])
   Leukotriene B4 [luSI] => Leukotriene B4 [luLI]

15449. Exchange of Leukotriene B4Exchange of W-Carboxy Leukotriene B4Exchnage for W-Hydroxyl Leukotriene B4 (LI) (LI_EX_leuktrB4[luLI]_[fe])
   Leukotriene B4 [luLI] => Leukotriene B4 [fe]

15450. Exchange of W-Carboxy Leukotriene B4 (GI) (GI_EX_leuktrB4wcooh[lu]_[d])
   20-Carboxy-leukotriene B4 [d] => 20-Carboxy-leukotriene B4 [lu]

15451. Exchange of W-Carboxy Leukotriene B4 (SI) (SI_EX_leuktrB4wcooh[lu]_[luSI])
   20-Carboxy-leukotriene B4 [lu] => 20-Carboxy-leukotriene B4 [luSI]

15452. Exchange of W-Carboxy Leukotriene B4 (SI) (SI_EX_leuktrB4wcooh[luSI]_[luLI])
   20-Carboxy-leukotriene B4 [luSI] => 20-Carboxy-leukotriene B4 [luLI]

15453. Exchange of W-Carboxy Leukotriene B4 (LI) (LI_EX_leuktrB4wcooh[luLI]_[fe])
   20-Carboxy-leukotriene B4 [luLI] => 20-Carboxy-leukotriene B4 [fe]

15454. Exchnage for W-Hydroxyl Leukotriene B4 (GI) (GI_EX_leuktrB4woh[lu]_[d])
   20-Hydroxy-leukotriene B4 [d] => 20-Hydroxy-leukotriene B4 [lu]

15455. Exchnage for W-Hydroxyl Leukotriene B4 (SI) (SI_EX_leuktrB4woh[lu]_[luSI])
   20-Hydroxy-leukotriene B4 [lu] => 20-Hydroxy-leukotriene B4 [luSI]

15456. Exchnage for W-Hydroxyl Leukotriene B4 (SI) (SI_EX_leuktrB4woh[luSI]_[luLI])
   20-Hydroxy-leukotriene B4 [luSI] => 20-Hydroxy-leukotriene B4 [luLI]

15457. Exchnage for W-Hydroxyl Leukotriene B4 (LI) (LI_EX_leuktrB4woh[luLI]_[fe])
   20-Hydroxy-leukotriene B4 [luLI] => 20-Hydroxy-leukotriene B4 [fe]

15458. Exchange of Leukotriene C4 (GI) (GI_EX_leuktrC4[lu]_[d])
   Leukotriene C4 [d] => Leukotriene C4 [lu]

15459. Exchange of Leukotriene C4 (SI) (SI_EX_leuktrC4[lu]_[luSI])
   Leukotriene C4 [lu] => Leukotriene C4 [luSI]

15460. Exchange of Leukotriene C4 (SI) (SI_EX_leuktrC4[luSI]_[luLI])
   Leukotriene C4 [luSI] => Leukotriene C4 [luLI]

15461. Exchange of Leukotriene C4 (LI) (LI_EX_leuktrC4[luLI]_[fe])
   Leukotriene C4 [luLI] => Leukotriene C4 [fe]

15462. Exchange of Leukotriene D4 (GI) (GI_EX_leuktrD4[lu]_[d])
   Leukotriene D4 [d] => Leukotriene D4 [lu]

15463. Exchange of Leukotriene D4 (SI) (SI_EX_leuktrD4[lu]_[luSI])
   Leukotriene D4 [lu] => Leukotriene D4 [luSI]

15464. Exchange of Leukotriene D4 (SI) (SI_EX_leuktrD4[luSI]_[luLI])
   Leukotriene D4 [luSI] => Leukotriene D4 [luLI]

15465. Exchange of Leukotriene D4 (LI) (LI_EX_leuktrD4[luLI]_[fe])
   Leukotriene D4 [luLI] => Leukotriene D4 [fe]

15466. Exchange of Leukotriene E4 (GI) (GI_EX_leuktrE4[lu]_[d])
   Leukotriene E4 [d] => Leukotriene E4 [lu]

15467. Exchange of Leukotriene E4 (SI) (SI_EX_leuktrE4[lu]_[luSI])
   Leukotriene E4 [lu] => Leukotriene E4 [luSI]

15468. Exchange of Leukotriene E4 (SI) (SI_EX_leuktrE4[luSI]_[luLI])
   Leukotriene E4 [luSI] => Leukotriene E4 [luLI]

15469. Exchange of Leukotriene E4 (LI) (LI_EX_leuktrE4[luLI]_[fe])
   Leukotriene E4 [luLI] => Leukotriene E4 [fe]

15470. Exchange of Leukotriene F4 (GI) (GI_EX_leuktrF4[lu]_[d])
   Leukotriene F4 [d] => Leukotriene F4 [lu]

15471. Exchange of Leukotriene F4 (SI) (SI_EX_leuktrF4[lu]_[luSI])
   Leukotriene F4 [lu] => Leukotriene F4 [luSI]

15472. Exchange of Leukotriene F4 (SI) (SI_EX_leuktrF4[luSI]_[luLI])
   Leukotriene F4 [luSI] => Leukotriene F4 [luLI]

15473. Exchange of Leukotriene F4 (LI) (LI_EX_leuktrF4[luLI]_[fe])
   Leukotriene F4 [luLI] => Leukotriene F4 [fe]

15474. Exchange of Linoleoyl Ethanolamide (GI) (GI_EX_lineth[lu]_[d])
   Linoleoyl ethanolamide [d] => Linoleoyl ethanolamide [lu]

15475. Exchange of Linoleoyl Ethanolamide (SI) (SI_EX_lineth[lu]_[luSI])
   Linoleoyl ethanolamide [lu] => Linoleoyl ethanolamide [luSI]

15476. Exchange of Linoleoyl Ethanolamide (SI) (SI_EX_lineth[luSI]_[luLI])
   Linoleoyl ethanolamide [luSI] => Linoleoyl ethanolamide [luLI]

15477. Exchange of Linoleoyl Ethanolamide (LI) (LI_EX_lineth[luLI]_[fe])
   Linoleoyl ethanolamide [luLI] => Linoleoyl ethanolamide [fe]

15478. Exchange of Linoelaidic AcidExchange of 6Z,9Z-Octadecadienoylcarnitine (GI) (GI_EX_lneldc[lu]_[d])
   Linoelaidic Acid (All Trans C18:2) [d] => Linoelaidic Acid (All Trans C18:2) [lu]

15479. Exchange of Linoelaidic AcidExchange of 6Z,9Z-Octadecadienoylcarnitine (SI) (SI_EX_lneldc[lu]_[luSI])
   Linoelaidic Acid (All Trans C18:2) [lu] => Linoelaidic Acid (All Trans C18:2) [luSI]

15480. Exchange of Linoelaidic AcidExchange of 6Z,9Z-Octadecadienoylcarnitine (SI) (SI_EX_lneldc[luSI]_[luLI])
   Linoelaidic Acid (All Trans C18:2) [luSI] => Linoelaidic Acid (All Trans C18:2) [luLI]

15481. Exchange of Linoelaidic AcidExchange of 6Z,9Z-Octadecadienoylcarnitine (LI) (LI_EX_lneldc[luLI]_[fe])
   Linoelaidic Acid (All Trans C18:2) [luLI] => Linoelaidic Acid (All Trans C18:2) [fe]

15482. Exchange of Lathosterol (GI) (GI_EX_lthstrl[lu]_[d])
   Lathosterol [d] => Lathosterol [lu]

15483. Exchange of Lathosterol (SI) (SI_EX_lthstrl[lu]_[luSI])
   Lathosterol [lu] => Lathosterol [luSI]

15484. Exchange of Lathosterol (SI) (SI_EX_lthstrl[luSI]_[luLI])
   Lathosterol [luSI] => Lathosterol [luLI]

15485. Exchange of Lathosterol (LI) (LI_EX_lthstrl[luLI]_[fe])
   Lathosterol [luLI] => Lathosterol [fe]

15486. Exchange of L-Malate (GI) (GI_EX_mal_L[lu]_[d])
   L-Malic acid [d] => L-Malic acid [lu]

15487. Exchange of L-Malate (SI) (SI_EX_mal_L[lu]_[luSI])
   L-Malic acid [lu] => L-Malic acid [luSI]

15488. Exchange of L-Malate (SI) (SI_EX_mal_L[luSI]_[luLI])
   L-Malic acid [luSI] => L-Malic acid [luLI]

15489. Exchange of L-Malate (LI) (LI_EX_mal_L[luLI]_[fe])
   L-Malic acid [luLI] => L-Malic acid [fe]

15490. Exchange of Malonyl Coenzyme A (GI) (GI_EX_malcoa[lu]_[d])
   Malonyl-CoA [d] => Malonyl-CoA [lu]

15491. Exchange of Malonyl Coenzyme A (SI) (SI_EX_malcoa[lu]_[luSI])
   Malonyl-CoA [lu] => Malonyl-CoA [luSI]

15492. Exchange of Malonyl Coenzyme A (SI) (SI_EX_malcoa[luSI]_[luLI])
   Malonyl-CoA [luSI] => Malonyl-CoA [luLI]

15493. Exchange of Malonyl Coenzyme A (LI) (LI_EX_malcoa[luLI]_[fe])
   Malonyl-CoA [luLI] => Malonyl-CoA [fe]

15494. Exchange of Maltoheptaose (GI) (GI_EX_malthp[lu]_[d])
   Maltoheptaose [d] => Maltoheptaose [lu]

15495. Exchange of Maltoheptaose (SI) (SI_EX_malthp[lu]_[luSI])
   Maltoheptaose [lu] => Maltoheptaose [luSI]

15496. Exchange of Maltoheptaose (SI) (SI_EX_malthp[luSI]_[luLI])
   Maltoheptaose [luSI] => Maltoheptaose [luLI]

15497. Exchange of Maltoheptaose (LI) (LI_EX_malthp[luLI]_[fe])
   Maltoheptaose [luLI] => Maltoheptaose [fe]

15498. Exchange of Metanephrine (GI) (GI_EX_mepi[lu]_[d])
   Metanephrine [d] => Metanephrine [lu]

15499. Exchange of Metanephrine (SI) (SI_EX_mepi[lu]_[luSI])
   Metanephrine [lu] => Metanephrine [luSI]

15500. Exchange of Metanephrine (SI) (SI_EX_mepi[luSI]_[luLI])
   Metanephrine [luSI] => Metanephrine [luLI]

15501. Exchange of Metanephrine (LI) (LI_EX_mepi[luLI]_[fe])
   Metanephrine [luLI] => Metanephrine [fe]

15502. Exchange of 3-Mercaptolactate-Cysteine Disulfide (GI) (GI_EX_mercplaccys[lu]_[d])
   3-Mercaptolactate-cysteine disulfide [d] => 3-Mercaptolactate-cysteine disulfide [lu]

15503. Exchange of 3-Mercaptolactate-Cysteine Disulfide (SI) (SI_EX_mercplaccys[lu]_[luSI])
   3-Mercaptolactate-cysteine disulfide [lu] => 3-Mercaptolactate-cysteine disulfide [luSI]

15504. Exchange of 3-Mercaptolactate-Cysteine Disulfide (SI) (SI_EX_mercplaccys[luSI]_[luLI])
   3-Mercaptolactate-cysteine disulfide [luSI] => 3-Mercaptolactate-cysteine disulfide [luLI]

15505. Exchange of 3-Mercaptolactate-Cysteine Disulfide (LI) (LI_EX_mercplaccys[luLI]_[fe])
   3-Mercaptolactate-cysteine disulfide [luLI] => 3-Mercaptolactate-cysteine disulfide [fe]

15506. Exchange of Methyl-Succinate (GI) (GI_EX_methsucc[lu]_[d])
   Methyl-Succinate [d] => Methyl-Succinate [lu]

15507. Exchange of Methyl-Succinate (SI) (SI_EX_methsucc[lu]_[luSI])
   Methyl-Succinate [lu] => Methyl-Succinate [luSI]

15508. Exchange of Methyl-Succinate (SI) (SI_EX_methsucc[luSI]_[luLI])
   Methyl-Succinate [luSI] => Methyl-Succinate [luLI]

15509. Exchange of Methyl-Succinate (LI) (LI_EX_methsucc[luLI]_[fe])
   Methyl-Succinate [luLI] => Methyl-Succinate [fe]

15510. Exchange of (R)-Mevalonate (GI) (GI_EX_mev_R[lu]_[d])
   Mevalonic acid [d] => Mevalonic acid [lu]

15511. Exchange of (R)-Mevalonate (SI) (SI_EX_mev_R[lu]_[luSI])
   Mevalonic acid [lu] => Mevalonic acid [luSI]

15512. Exchange of Myo-Inositol 1-Phosphate (GI) (GI_EX_mi1p_D[lu]_[d])
   Inositol phosphate [d] => Inositol phosphate [lu]

15513. Exchange of Myo-Inositol 1-Phosphate (SI) (SI_EX_mi1p_D[lu]_[luSI])
   Inositol phosphate [lu] => Inositol phosphate [luSI]

15514. Exchange of Myo-Inositol 1-Phosphate (SI) (SI_EX_mi1p_D[luSI]_[luLI])
   Inositol phosphate [luSI] => Inositol phosphate [luLI]

15515. Exchange of Myo-Inositol 1-Phosphate (LI) (LI_EX_mi1p_D[luLI]_[fe])
   Inositol phosphate [luLI] => Inositol phosphate [fe]

15516. Exchange of 5,10-Methylenetetrahydrofolate (GI) (GI_EX_mlthf[lu]_[d])
   "5,10-Methylene-THF" [d] => "5,10-Methylene-THF" [lu]

15517. Exchange of 5,10-Methylenetetrahydrofolate (SI) (SI_EX_mlthf[lu]_[luSI])
   "5,10-Methylene-THF" [lu] => "5,10-Methylene-THF" [luSI]

15518. Exchange of 5,10-Methylenetetrahydrofolate (SI) (SI_EX_mlthf[luSI]_[luLI])
   "5,10-Methylene-THF" [luSI] => "5,10-Methylene-THF" [luLI]

15519. Exchange of 5,10-Methylenetetrahydrofolate (LI) (LI_EX_mlthf[luLI]_[fe])
   "5,10-Methylene-THF" [luLI] => "5,10-Methylene-THF" [fe]

15520. Exchange of Methylammonium (GI) (GI_EX_mma[lu]_[d])
   Methylamine [d] => Methylamine [lu]

15521. Exchange of Methylammonium (SI) (SI_EX_mma[lu]_[luSI])
   Methylamine [lu] => Methylamine [luSI]

15522. Exchange of Methylammonium (SI) (SI_EX_mma[luSI]_[luLI])
   Methylamine [luSI] => Methylamine [luLI]

15523. Exchange of Methylammonium (LI) (LI_EX_mma[luLI]_[fe])
   Methylamine [luLI] => Methylamine [fe]

15524. Exchange of Methylglyoxal (GI) (GI_EX_mthgxl[lu]_[d])
   Pyruvaldehyde [d] => Pyruvaldehyde [lu]

15525. Exchange of Methylglyoxal (SI) (SI_EX_mthgxl[lu]_[luSI])
   Pyruvaldehyde [lu] => Pyruvaldehyde [luSI]

15526. Exchange of Methylglyoxal (SI) (SI_EX_mthgxl[luSI]_[luLI])
   Pyruvaldehyde [luSI] => Pyruvaldehyde [luLI]

15527. Exchange of Methylglyoxal (LI) (LI_EX_mthgxl[luLI]_[fe])
   Pyruvaldehyde [luLI] => Pyruvaldehyde [fe]

15528. Exchange of Mevalonate-Lactone (GI) (GI_EX_mvlac[lu]_[d])
   Mevalonolactone [d] => Mevalonolactone [lu]

15529. Exchange of Mevalonate-Lactone (SI) (SI_EX_mvlac[lu]_[luSI])
   Mevalonolactone [lu] => Mevalonolactone [luSI]

15530. Exchange of Mevalonate-Lactone (SI) (SI_EX_mvlac[luSI]_[luLI])
   Mevalonolactone [luSI] => Mevalonolactone [luLI]

15531. Exchange of Mevalonate-Lactone (LI) (LI_EX_mvlac[luLI]_[fe])
   Mevalonolactone [luLI] => Mevalonolactone [fe]

15532. Exchange of N-Acetyl-Beta-D-Glucosaminyl-1, 2-Alpha-D-Mannosyl-1, 3- (N-Acetyl-Beta-D-Glucosaminyl-1, 2-Alpha-D-Mannosyl-1, 6)- (N-Acetyl-Beta-D-Glucosaminyl-1, 4)-Beta-D-Mannosyl-1, 4-N-Acetyl-Beta-D-Glucosaminyl-R (GI) (GI_EX_n2m2nmasn[lu]_[d])
   "N-Acetyl-Beta-D-Glucosaminyl-1,2-Alpha-D-Mannosyl-1,3-(N-Acetyl-Beta-D-Glucosaminyl-1,2-Alpha-D-Mannosyl-1,6)-(N-Acetyl-Beta-D-Glucosaminyl-1,4)-Beta-D-Mannosyl-1,4-N-Acetyl-Beta-D-Glucosaminyl-R" [d] => "N-Acetyl-Beta-D-Glucosaminyl-1,2-Alpha-D-Mannosyl-1,3-(N-Acetyl-Beta-D-Glucosaminyl-1,2-Alpha-D-Mannosyl-1,6)-(N-Acetyl-Beta-D-Glucosaminyl-1,4)-Beta-D-Mannosyl-1,4-N-Acetyl-Beta-D-Glucosaminyl-R" [lu]

15533. Exchange of N-Acetyl-Beta-D-Glucosaminyl-1, 2-Alpha-D-Mannosyl-1, 3- (N-Acetyl-Beta-D-Glucosaminyl-1, 2-Alpha-D-Mannosyl-1, 6)- (N-Acetyl-Beta-D-Glucosaminyl-1, 4)-Beta-D-Mannosyl-1, 4-N-Acetyl-Beta-D-Glucosaminyl-R (SI) (SI_EX_n2m2nmasn[lu]_[luSI])
   "N-Acetyl-Beta-D-Glucosaminyl-1,2-Alpha-D-Mannosyl-1,3-(N-Acetyl-Beta-D-Glucosaminyl-1,2-Alpha-D-Mannosyl-1,6)-(N-Acetyl-Beta-D-Glucosaminyl-1,4)-Beta-D-Mannosyl-1,4-N-Acetyl-Beta-D-Glucosaminyl-R" [lu] => "N-Acetyl-Beta-D-Glucosaminyl-1,2-Alpha-D-Mannosyl-1,3-(N-Acetyl-Beta-D-Glucosaminyl-1,2-Alpha-D-Mannosyl-1,6)-(N-Acetyl-Beta-D-Glucosaminyl-1,4)-Beta-D-Mannosyl-1,4-N-Acetyl-Beta-D-Glucosaminyl-R" [luSI]

15534. Exchange of N-Acetyl-Beta-D-Glucosaminyl-1, 2-Alpha-D-Mannosyl-1, 3- (N-Acetyl-Beta-D-Glucosaminyl-1, 2-Alpha-D-Mannosyl-1, 6)- (N-Acetyl-Beta-D-Glucosaminyl-1, 4)-Beta-D-Mannosyl-1, 4-N-Acetyl-Beta-D-Glucosaminyl-R (SI) (SI_EX_n2m2nmasn[luSI]_[luLI])
   "N-Acetyl-Beta-D-Glucosaminyl-1,2-Alpha-D-Mannosyl-1,3-(N-Acetyl-Beta-D-Glucosaminyl-1,2-Alpha-D-Mannosyl-1,6)-(N-Acetyl-Beta-D-Glucosaminyl-1,4)-Beta-D-Mannosyl-1,4-N-Acetyl-Beta-D-Glucosaminyl-R" [luSI] => "N-Acetyl-Beta-D-Glucosaminyl-1,2-Alpha-D-Mannosyl-1,3-(N-Acetyl-Beta-D-Glucosaminyl-1,2-Alpha-D-Mannosyl-1,6)-(N-Acetyl-Beta-D-Glucosaminyl-1,4)-Beta-D-Mannosyl-1,4-N-Acetyl-Beta-D-Glucosaminyl-R" [luLI]

15535. Exchange of N-Acetyl-Beta-D-Glucosaminyl-1, 2-Alpha-D-Mannosyl-1, 3- (N-Acetyl-Beta-D-Glucosaminyl-1, 2-Alpha-D-Mannosyl-1, 6)- (N-Acetyl-Beta-D-Glucosaminyl-1, 4)-Beta-D-Mannosyl-1, 4-N-Acetyl-Beta-D-Glucosaminyl-R (LI) (LI_EX_n2m2nmasn[luLI]_[fe])
   "N-Acetyl-Beta-D-Glucosaminyl-1,2-Alpha-D-Mannosyl-1,3-(N-Acetyl-Beta-D-Glucosaminyl-1,2-Alpha-D-Mannosyl-1,6)-(N-Acetyl-Beta-D-Glucosaminyl-1,4)-Beta-D-Mannosyl-1,4-N-Acetyl-Beta-D-Glucosaminyl-R" [luLI] => "N-Acetyl-Beta-D-Glucosaminyl-1,2-Alpha-D-Mannosyl-1,3-(N-Acetyl-Beta-D-Glucosaminyl-1,2-Alpha-D-Mannosyl-1,6)-(N-Acetyl-Beta-D-Glucosaminyl-1,4)-Beta-D-Mannosyl-1,4-N-Acetyl-Beta-D-Glucosaminyl-R" [fe]

15536. Exchange of N(8)-Acetylspermidine (GI) (GI_EX_n8aspmd[lu]_[d])
   N8-Acetylspermidine [d] => N8-Acetylspermidine [lu]

15537. Exchange of N(8)-Acetylspermidine (SI) (SI_EX_n8aspmd[lu]_[luSI])
   N8-Acetylspermidine [lu] => N8-Acetylspermidine [luSI]

15538. Exchange of N(8)-Acetylspermidine (SI) (SI_EX_n8aspmd[luSI]_[luLI])
   N8-Acetylspermidine [luSI] => N8-Acetylspermidine [luLI]

15539. Exchange of N(8)-Acetylspermidine (LI) (LI_EX_n8aspmd[luLI]_[fe])
   N8-Acetylspermidine [luLI] => N8-Acetylspermidine [fe]

15540. Exchange of Acetyl-Vanilalanine (GI) (GI_EX_nacvanala[lu]_[d])
   N-Acetylvanilalanine [d] => N-Acetylvanilalanine [lu]

15541. Exchange of Acetyl-Vanilalanine (SI) (SI_EX_nacvanala[lu]_[luSI])
   N-Acetylvanilalanine [lu] => N-Acetylvanilalanine [luSI]

15542. Exchange of Acetyl-Vanilalanine (SI) (SI_EX_nacvanala[luSI]_[luLI])
   N-Acetylvanilalanine [luSI] => N-Acetylvanilalanine [luLI]

15543. Exchange of Acetyl-Vanilalanine (LI) (LI_EX_nacvanala[luLI]_[fe])
   N-Acetylvanilalanine [luLI] => N-Acetylvanilalanine [fe]

15544. Exchange of Nicotinamide Adenine DinucleotideExchange of Nicotinamide Adenine Dinucleotide Phosphate (GI) (GI_EX_nad[lu]_[d])
   NAD [d] => NAD [lu]

15545. Exchange of Nicotinamide Adenine Dinucleotide Phosphate (GI) (GI_EX_nadp[lu]_[d])
   NADP [d] => NADP [lu]

15546. Exchange of Ammonia (GI) (GI_EX_nh4[lu]_[d])
   Ammonia [d] => Ammonia [lu]

15547. Exchange of Nitric OxideExchange of L-NormetanephrineExchange of Nitrite (GI) (GI_EX_no[lu]_[d])
   Nitric oxide [d] => Nitric oxide [lu]

15548. Exchange of Nitric OxideExchange of L-NormetanephrineExchange of Nitrite (SI) (SI_EX_no[lu]_[luSI])
   Nitric oxide [lu] => Nitric oxide [luSI]

15549. Exchange of L-Normetanephrine (GI) (GI_EX_normete_L[lu]_[d])
   Normetanephrine [d] => Normetanephrine [lu]

15550. Exchange of L-Normetanephrine (SI) (SI_EX_normete_L[lu]_[luSI])
   Normetanephrine [lu] => Normetanephrine [luSI]

15551. Exchange of L-Normetanephrine (SI) (SI_EX_normete_L[luSI]_[luLI])
   Normetanephrine [luSI] => Normetanephrine [luLI]

15552. Exchange of L-Normetanephrine (LI) (LI_EX_normete_L[luLI]_[fe])
   Normetanephrine [luLI] => Normetanephrine [fe]

15553. Exchange of Sulfate Derivative of Norepinephrine (GI) (GI_EX_nrpphrsf[lu]_[d])
   Norepinephrine sulfate [d] => Norepinephrine sulfate [lu]

15554. Exchange of Sulfate Derivative of Norepinephrine (SI) (SI_EX_nrpphrsf[lu]_[luSI])
   Norepinephrine sulfate [lu] => Norepinephrine sulfate [luSI]

15555. Exchange of Sulfate Derivative of Norepinephrine (SI) (SI_EX_nrpphrsf[luSI]_[luLI])
   Norepinephrine sulfate [luSI] => Norepinephrine sulfate [luLI]

15556. Exchange of Sulfate Derivative of Norepinephrine (LI) (LI_EX_nrpphrsf[luLI]_[fe])
   Norepinephrine sulfate [luLI] => Norepinephrine sulfate [fe]

15557. Exchange of N- (Omega)-Hydroxyarginine (GI) (GI_EX_nwharg[lu]_[d])
   N-(o)-Hydroxyarginine [d] => N-(o)-Hydroxyarginine [lu]

15558. Exchange of N- (Omega)-Hydroxyarginine (SI) (SI_EX_nwharg[lu]_[luSI])
   N-(o)-Hydroxyarginine [lu] => N-(o)-Hydroxyarginine [luSI]

15559. Exchange of N- (Omega)-Hydroxyarginine (SI) (SI_EX_nwharg[luSI]_[luLI])
   N-(o)-Hydroxyarginine [luSI] => N-(o)-Hydroxyarginine [luLI]

15560. Exchange of N- (Omega)-Hydroxyarginine (LI) (LI_EX_nwharg[luLI]_[fe])
   N-(o)-Hydroxyarginine [luLI] => N-(o)-Hydroxyarginine [fe]

15561. Exchange of Oxaloacetate (GI) (GI_EX_oaa[lu]_[d])
   Oxalacetic acid [d] => Oxalacetic acid [lu]

15562. Exchange of Oxaloacetate (SI) (SI_EX_oaa[lu]_[luSI])
   Oxalacetic acid [lu] => Oxalacetic acid [luSI]

15563. Exchange of Oxaloacetate (SI) (SI_EX_oaa[luSI]_[luLI])
   Oxalacetic acid [luSI] => Oxalacetic acid [luLI]

15564. Exchange of Oxaloacetate (LI) (LI_EX_oaa[luLI]_[fe])
   Oxalacetic acid [luLI] => Oxalacetic acid [fe]

15565. Exchange of L-Oleoylcarnitine (GI) (GI_EX_odecrn[lu]_[d])
   Oleoylcarnitine [d] => Oleoylcarnitine [lu]

15566. Exchange of L-Oleoylcarnitine (SI) (SI_EX_odecrn[lu]_[luSI])
   Oleoylcarnitine [lu] => Oleoylcarnitine [luSI]

15567. Exchange of Oleoyl Ethanolamide (GI) (GI_EX_oleth[lu]_[d])
   N-Oleoylethanolamine [d] => N-Oleoylethanolamine [lu]

15568. Exchange of Oleoyl Ethanolamide (SI) (SI_EX_oleth[lu]_[luSI])
   N-Oleoylethanolamine [lu] => N-Oleoylethanolamine [luSI]

15569. Exchange of Oleoyl Ethanolamide (SI) (SI_EX_oleth[luSI]_[luLI])
   N-Oleoylethanolamine [luSI] => N-Oleoylethanolamine [luLI]

15570. Exchange of Oleoyl Ethanolamide (LI) (LI_EX_oleth[luLI]_[fe])
   N-Oleoylethanolamine [luLI] => N-Oleoylethanolamine [fe]

15571. Exchange of Phenylacetate (GI) (GI_EX_pac[lu]_[d])
   Phenylacetic acid [d] => Phenylacetic acid [lu]

15572. Exchange of Phenylacetate (SI) (SI_EX_pac[lu]_[luSI])
   Phenylacetic acid [lu] => Phenylacetic acid [luSI]

15573. Exchange of Pantetheine 4-Phosphate (GI) (GI_EX_pan4p[lu]_[d])
   Pantetheine 4'-phosphate [d] => Pantetheine 4'-phosphate [lu]

15574. Exchange of Pantetheine 4-Phosphate (SI) (SI_EX_pan4p[lu]_[luSI])
   Pantetheine 4'-phosphate [lu] => Pantetheine 4'-phosphate [luSI]

15575. Exchange of Pantetheine 4-Phosphate (SI) (SI_EX_pan4p[luSI]_[luLI])
   Pantetheine 4'-phosphate [luSI] => Pantetheine 4'-phosphate [luLI]

15576. Exchange of Pantetheine 4-Phosphate (LI) (LI_EX_pan4p[luLI]_[fe])
   Pantetheine 4'-phosphate [luLI] => Pantetheine 4'-phosphate [fe]

15577. Exchange of Phosphocreatine (GI) (GI_EX_pcreat[lu]_[d])
   Phosphocreatine [d] => Phosphocreatine [lu]

15578. Exchange of Phosphocreatine (SI) (SI_EX_pcreat[lu]_[luSI])
   Phosphocreatine [lu] => Phosphocreatine [luSI]

15579. Exchange of Phosphocreatine (SI) (SI_EX_pcreat[luSI]_[luLI])
   Phosphocreatine [luSI] => Phosphocreatine [luLI]

15580. Exchange of Phosphocreatine (LI) (LI_EX_pcreat[luLI]_[fe])
   Phosphocreatine [luLI] => Phosphocreatine [fe]

15581. Exchange of O-Propanoylcarnitine (GI) (GI_EX_pcrn[lu]_[d])
   Propionylcarnitine [d] => Propionylcarnitine [lu]

15582. Exchange of O-Propanoylcarnitine (SI) (SI_EX_pcrn[lu]_[luSI])
   Propionylcarnitine [lu] => Propionylcarnitine [luSI]

15583. Exchange of P-Cresol Sulfate (GI) (GI_EX_pcs[lu]_[d])
   p-Cresol sulfate [d] => p-Cresol sulfate [lu]

15584. Exchange of P-Cresol Sulfate (SI) (SI_EX_pcs[lu]_[luSI])
   p-Cresol sulfate [lu] => p-Cresol sulfate [luSI]

15585. Exchange of P-Cresol Sulfate (SI) (SI_EX_pcs[luSI]_[luLI])
   p-Cresol sulfate [luSI] => p-Cresol sulfate [luLI]

15586. Exchange of P-Cresol Sulfate (LI) (LI_EX_pcs[luLI]_[fe])
   p-Cresol sulfate [luLI] => p-Cresol sulfate [fe]

15587. Exchange of Pectin-Deoxycholic Acid Complex (GI) (GI_EX_pectindchac[lu]_[d])
   Pectin-Deoxycholic Acid Complex [d] => Pectin-Deoxycholic Acid Complex [lu]

15588. Exchange of Pectin-Deoxycholic Acid Complex (SI) (SI_EX_pectindchac[lu]_[luSI])
   Pectin-Deoxycholic Acid Complex [lu] => Pectin-Deoxycholic Acid Complex [luSI]

15589. Exchange of Pectin-Deoxycholic Acid Complex (SI) (SI_EX_pectindchac[luSI]_[luLI])
   Pectin-Deoxycholic Acid Complex [luSI] => Pectin-Deoxycholic Acid Complex [luLI]

15590. Exchange of Pectin-Deoxycholic Acid Complex (LI) (LI_EX_pectindchac[luLI]_[fe])
   Pectin-Deoxycholic Acid Complex [luLI] => Pectin-Deoxycholic Acid Complex [fe]

15591. Exchange of Pectin-Glycocholate Complex (GI) (GI_EX_pectingchol[lu]_[d])
   Pectin-Glycocholate Complex [d] => Pectin-Glycocholate Complex [lu]

15592. Exchange of Pectin-Glycocholate Complex (SI) (SI_EX_pectingchol[lu]_[luSI])
   Pectin-Glycocholate Complex [lu] => Pectin-Glycocholate Complex [luSI]

15593. Exchange of Pectin-Glycocholate Complex (SI) (SI_EX_pectingchol[luSI]_[luLI])
   Pectin-Glycocholate Complex [luSI] => Pectin-Glycocholate Complex [luLI]

15594. Exchange of Pectin-Glycocholate Complex (LI) (LI_EX_pectingchol[luLI]_[fe])
   Pectin-Glycocholate Complex [luLI] => Pectin-Glycocholate Complex [fe]

15595. Exchange of Pectin-Taurocholic Acid Complex (GI) (GI_EX_pectintchol[lu]_[d])
   Pectin-Taurocholic Acid Complex [d] => Pectin-Taurocholic Acid Complex [lu]

15596. Exchange of Pectin-Taurocholic Acid Complex (SI) (SI_EX_pectintchol[lu]_[luSI])
   Pectin-Taurocholic Acid Complex [lu] => Pectin-Taurocholic Acid Complex [luSI]

15597. Exchange of Pectin-Taurocholic Acid Complex (SI) (SI_EX_pectintchol[luSI]_[luLI])
   Pectin-Taurocholic Acid Complex [luSI] => Pectin-Taurocholic Acid Complex [luLI]

15598. Exchange of Pectin-Taurocholic Acid Complex (LI) (LI_EX_pectintchol[luLI]_[fe])
   Pectin-Taurocholic Acid Complex [luLI] => Pectin-Taurocholic Acid Complex [fe]

15599. Exchange of Pentadecanoyl Thanolamide (C15:0) (GI) (GI_EX_pendecaeth[lu]_[d])
   Pentadecanoyl Thanolamide (C15:0) [d] => Pentadecanoyl Thanolamide (C15:0) [lu]

15600. Exchange of Pentadecanoyl Thanolamide (C15:0) (SI) (SI_EX_pendecaeth[lu]_[luSI])
   Pentadecanoyl Thanolamide (C15:0) [lu] => Pentadecanoyl Thanolamide (C15:0) [luSI]

15601. Exchange of Pentadecanoyl Thanolamide (C15:0) (SI) (SI_EX_pendecaeth[luSI]_[luLI])
   Pentadecanoyl Thanolamide (C15:0) [luSI] => Pentadecanoyl Thanolamide (C15:0) [luLI]

15602. Exchange of Pentadecanoyl Thanolamide (C15:0) (LI) (LI_EX_pendecaeth[luLI]_[fe])
   Pentadecanoyl Thanolamide (C15:0) [luLI] => Pentadecanoyl Thanolamide (C15:0) [fe]

15603. Exchange of PhosphoenolpyruvateExchange of 1-Palmitoylglycerophosphoethanolamine (GI) (GI_EX_pep[lu]_[d])
   Phosphoenolpyruvic acid [d] => Phosphoenolpyruvic acid [lu]

15604. Exchange of PhosphoenolpyruvateExchange of 1-Palmitoylglycerophosphoethanolamine (SI) (SI_EX_pep[lu]_[luSI])
   Phosphoenolpyruvic acid [lu] => Phosphoenolpyruvic acid [luSI]

15605. Exchange of PhosphoenolpyruvateExchange of 1-Palmitoylglycerophosphoethanolamine (SI) (SI_EX_pep[luSI]_[luLI])
   Phosphoenolpyruvic acid [luSI] => Phosphoenolpyruvic acid [luLI]

15606. Exchange of PhosphoenolpyruvateExchange of 1-Palmitoylglycerophosphoethanolamine (LI) (LI_EX_pep[luLI]_[fe])
   Phosphoenolpyruvic acid [luLI] => Phosphoenolpyruvic acid [fe]

15607. Exchange of Phenylacetylglycine (GI) (GI_EX_phacgly[lu]_[d])
   Phenylacetylglycine [d] => Phenylacetylglycine [lu]

15608. Exchange of Phenylacetylglycine (SI) (SI_EX_phacgly[lu]_[luSI])
   Phenylacetylglycine [lu] => Phenylacetylglycine [luSI]

15609. Exchange of Phenylacetylglycine (SI) (SI_EX_phacgly[luSI]_[luLI])
   Phenylacetylglycine [luSI] => Phenylacetylglycine [luLI]

15610. Exchange of Phenylacetylglycine (LI) (LI_EX_phacgly[luLI]_[fe])
   Phenylacetylglycine [luLI] => Phenylacetylglycine [fe]

15611. Exchange of Alpha-N-Phenylacetyl-L-Glutamine (GI) (GI_EX_pheacgln[lu]_[d])
   Alpha-N-Phenylacetyl-L-glutamine [d] => Alpha-N-Phenylacetyl-L-glutamine [lu]

15612. Exchange of Alpha-N-Phenylacetyl-L-Glutamine (SI) (SI_EX_pheacgln[lu]_[luSI])
   Alpha-N-Phenylacetyl-L-glutamine [lu] => Alpha-N-Phenylacetyl-L-glutamine [luSI]

15613. Exchange of Alpha-N-Phenylacetyl-L-Glutamine (SI) (SI_EX_pheacgln[luSI]_[luLI])
   Alpha-N-Phenylacetyl-L-glutamine [luSI] => Alpha-N-Phenylacetyl-L-glutamine [luLI]

15614. Exchange of Alpha-N-Phenylacetyl-L-Glutamine (LI) (LI_EX_pheacgln[luLI]_[fe])
   Alpha-N-Phenylacetyl-L-glutamine [luLI] => Alpha-N-Phenylacetyl-L-glutamine [fe]